Transport, Inner Membrane in an organism or community that the file does not name (part 1 of 2)
Subsystem of 126 (SBRG/bigg_models), a genome-scale metabolic model of an organism or community that the file does not name. It holds 329 reactions and 247 genes.

1. 1,2 diacylglycerol transport via flipping (periplasm to cytoplasm, n-C12:0) (12DGR120tipp)
   1,2-Diacyl-sn-glycerol (didodecanoyl, n-C12:0) [periplasm] => 1,2-Diacyl-sn-glycerol (didodecanoyl, n-C12:0) [cytosol]

2. 1,2 diacylglycerol transport via flipping (periplasm to cytoplasm, n-C14:0) (12DGR140tipp)
   1,2-Diacyl-sn-glycerol (ditetradecanoyl, n-C14:0) [periplasm] => 1,2-Diacyl-sn-glycerol (ditetradecanoyl, n-C14:0) [cytosol]

3. 1,2 diacylglycerol transport via flipping (periplasm to cytoplasm, n-C14:1) (12DGR141tipp)
   1,2-Diacyl-sn-glycerol (ditetradec-7-enoyl, n-C14:1) [periplasm] => 1,2-Diacyl-sn-glycerol (ditetradec-7-enoyl, n-C14:1) [cytosol]

4. 1,2 diacylglycerol transport via flipping (periplasm to cytoplasm, n-C16:0) (12DGR160tipp)
   1,2-Diacyl-sn-glycerol (dihexadecanoyl, n-C16:0) [periplasm] => 1,2-Diacyl-sn-glycerol (dihexadecanoyl, n-C16:0) [cytosol]

5. 1,2 diacylglycerol transport via flipping (periplasm to cytoplasm, n-C16:1) (12DGR161tipp)
   1,2-Diacyl-sn-glycerol (dihexadec-9-enoyl, n-C16:1) [periplasm] => 1,2-Diacyl-sn-glycerol (dihexadec-9-enoyl, n-C16:1) [cytosol]

6. 1,2 diacylglycerol transport via flipping (periplasm to cytoplasm, n-C18:0) (12DGR180tipp)
   1,2-Diacyl-sn-glycerol (dioctadecanoyl, n-C18:0) [periplasm] => 1,2-Diacyl-sn-glycerol (dioctadecanoyl, n-C18:0) [cytosol]

7. 1,2 diacylglycerol transport via flipping (periplasm to cytoplasm, n-C18:1) (12DGR181tipp)
   1,2-Diacyl-sn-glycerol (dioctadec-11-enoyl, n-C18:1) [periplasm] => 1,2-Diacyl-sn-glycerol (dioctadec-11-enoyl, n-C18:1) [cytosol]

8. (R)-Propane-1,2-diol facilitated transport (periplasm) (12PPDRtpp)
   (R)-Propane-1,2-diol [periplasm] <=> (R)-Propane-1,2-diol [cytosol]

9. (S)-Propane-1,2-diol facilitated transport (periplasm) (12PPDStpp)
   (S)-Propane-1,2-diol [periplasm] <=> (S)-Propane-1,2-diol [cytosol]

10. 1,4-alpha-D-glucan transport via ABC system (periplasm) (14GLUCANabcpp)
   ATP [cytosol] + 1,4-alpha-D-glucan [periplasm] + H2O [cytosol] => ADP [cytosol] + 1,4-alpha-D-glucan [cytosol] + Phosphate [cytosol] + H+ [cytosol]
   Genes: ECBD_4002 and ECBD_4003 and ECBD_4004 and ECBD_4000

11. 2,3-diaminopropionate transport in via proton symport (23DAPPAt2pp)
   2,3-diaminopropionate [periplasm] + H+ [periplasm] => 2,3-diaminopropionate [cytosol] + H+ [cytosol]

12. 2-Acyl-sn-glycero-3-phosphatidate (n-C12:0) transporter via facilitated diffusion (periplasm) (2AGPA120tipp)
   2-dodecanoyl-sn-glycerol 3-phosphate [periplasm] => 2-dodecanoyl-sn-glycerol 3-phosphate [cytosol]
   Genes: ECBD_0889

13. 2-Acyl-sn-glycero-3-phosphatidate (n-C14:0) transporter via facilitated diffusion (periplasm) (2AGPA140tipp)
   2-tetradecanoyl-sn-glycerol 3-phosphate [periplasm] => 2-tetradecanoyl-sn-glycerol 3-phosphate [cytosol]
   Genes: ECBD_0889

14. 2-Acyl-sn-glycero-3-phosphatidate (n-C14:1) transporter via facilitated diffusion (periplasm) (2AGPA141tipp)
   2-tetradec-7-enoyl-sn-glycerol 3-phosphate [periplasm] => 2-tetradec-7-enoyl-sn-glycerol 3-phosphate [cytosol]
   Genes: ECBD_0889

15. 2-Acyl-sn-glycero-3-phosphatidate (n-C16:0) transporter via facilitated diffusion (periplasm) (2AGPA160tipp)
   2-hexadecanoyl-sn-glycerol 3-phosphate [periplasm] => 2-hexadecanoyl-sn-glycerol 3-phosphate [cytosol]
   Genes: ECBD_0889

16. 2-Acyl-sn-glycero-3-phosphatidate (n-C16:1) transporter via facilitated diffusion (periplasm) (2AGPA161tipp)
   2-hexadec-9-enoyl-sn-glycerol 3-phosphate [periplasm] => 2-hexadec-9-enoyl-sn-glycerol 3-phosphate [cytosol]
   Genes: ECBD_0889

17. 2-Acyl-sn-glycero-3-phosphatidate (n-C18:0) transporter via facilitated diffusion (periplasm) (2AGPA180tipp)
   2-octadecanoyl-sn-glycerol 3-phosphate [periplasm] => 2-octadecanoyl-sn-glycerol 3-phosphate [cytosol]
   Genes: ECBD_0889

18. 2-Acyl-sn-glycero-3-phosphatidate (n-C18:1) transporter via facilitated diffusion (periplasm) (2AGPA181tipp)
   2-octadec-11-enoyl-sn-glycerol 3-phosphate [periplasm] => 2-octadec-11-enoyl-sn-glycerol 3-phosphate [cytosol]
   Genes: ECBD_0889

19. 2-Acyl-sn-glycero-3-phosphoethanolamine (n-C12:0) transporter via facilitated diffusion (periplasm) (2AGPE120tipp)
   2-Acyl-sn-glycero-3-phosphoethanolamine (n-C12:0) [periplasm] => 2-Acyl-sn-glycero-3-phosphoethanolamine (n-C12:0) [cytosol]
   Genes: ECBD_0889

20. 2-Acyl-sn-glycero-3-phosphoethanolamine (n-C14:0) transporter via facilitated diffusion (periplasm) (2AGPE140tipp)
   2-Acyl-sn-glycero-3-phosphoethanolamine (n-C14:0) [periplasm] => 2-Acyl-sn-glycero-3-phosphoethanolamine (n-C14:0) [cytosol]
   Genes: ECBD_0889

21. 2-Acyl-sn-glycero-3-phosphoethanolamine (n-C14:1) transporter via facilitated diffusion (periplasm) (2AGPE141tipp)
   2-Acyl-sn-glycero-3-phosphoethanolamine (n-C14:1) [periplasm] => 2-Acyl-sn-glycero-3-phosphoethanolamine (n-C14:1) [cytosol]
   Genes: ECBD_0889

22. 2-Acyl-sn-glycero-3-phosphoethanolamine (n-C16:0) transporter via facilitated diffusion (periplasm) (2AGPE160tipp)
   2-Acyl-sn-glycero-3-phosphoethanolamine (n-C16:0) [periplasm] => 2-Acyl-sn-glycero-3-phosphoethanolamine (n-C16:0) [cytosol]
   Genes: ECBD_0889

23. 2-Acyl-sn-glycero-3-phosphoethanolamine (n-C16:1) transporter via facilitated diffusion (periplasm) (2AGPE161tipp)
   2-Acyl-sn-glycero-3-phosphoethanolamine (n-C16:1) [periplasm] => 2-Acyl-sn-glycero-3-phosphoethanolamine (n-C16:1) [cytosol]
   Genes: ECBD_0889

24. 2-Acyl-sn-glycero-3-phosphoethanolamine (n-C18:0) transporter via facilitated diffusion (periplasm) (2AGPE180tipp)
   2-Acyl-sn-glycero-3-phosphoethanolamine (n-C18:0) [periplasm] => 2-Acyl-sn-glycero-3-phosphoethanolamine (n-C18:0) [cytosol]
   Genes: ECBD_0889

25. 2-Acyl-sn-glycero-3-phosphoethanolamine (n-C18:1) transporter via facilitated diffusion (periplasm) (2AGPE181tipp)
   2-Acyl-sn-glycero-3-phosphoethanolamine (n-C18:1) [periplasm] => 2-Acyl-sn-glycero-3-phosphoethanolamine (n-C18:1) [cytosol]
   Genes: ECBD_0889

26. 2-Acyl-sn-glycero-3-phosphoglycerol (n-C12:0) transporter via facilitated diffusion (periplasm) (2AGPG120tipp)
   2-Acyl-sn-glycero-3-phosphoglycerol (n-C12:0) [periplasm] => 2-Acyl-sn-glycero-3-phosphoglycerol (n-C12:0) [cytosol]
   Genes: ECBD_0889

27. 2-Acyl-sn-glycero-3-phosphoglycerol (n-C14:0) transporter via facilitated diffusion (periplasm) (2AGPG140tipp)
   2-Acyl-sn-glycero-3-phosphoglycerol (n-C14:0) [periplasm] => 2-Acyl-sn-glycero-3-phosphoglycerol (n-C14:0) [cytosol]
   Genes: ECBD_0889

28. 2-Acyl-sn-glycero-3-phosphoglycerol (n-C14:1) transporter via facilitated diffusion (periplasm) (2AGPG141tipp)
   2-Acyl-sn-glycero-3-phosphoglycerol (n-C14:1) [periplasm] => 2-Acyl-sn-glycero-3-phosphoglycerol (n-C14:1) [cytosol]
   Genes: ECBD_0889

29. 2-Acyl-sn-glycero-3-phosphoglycerol (n-C16:0) transporter via facilitated diffusion (periplasm) (2AGPG160tipp)
   2-Acyl-sn-glycero-3-phosphoglycerol (n-C16:0) [periplasm] => 2-Acyl-sn-glycero-3-phosphoglycerol (n-C16:0) [cytosol]
   Genes: ECBD_0889

30. 2-Acyl-sn-glycero-3-phosphoglycerol (n-C16:1) transporter via facilitated diffusion (periplasm) (2AGPG161tipp)
   2-Acyl-sn-glycero-3-phosphoglycerol (n-C16:1) [periplasm] => 2-Acyl-sn-glycero-3-phosphoglycerol (n-C16:1) [cytosol]
   Genes: ECBD_0889

31. 2-Acyl-sn-glycero-3-phosphoglycerol (n-C18:0) transporter via facilitated diffusion (periplasm) (2AGPG180tipp)
   2-Acyl-sn-glycero-3-phosphoglycerol (n-C18:0) [periplasm] => 2-Acyl-sn-glycero-3-phosphoglycerol (n-C18:0) [cytosol]
   Genes: ECBD_0889

32. 2-Acyl-sn-glycero-3-phosphoglycerol (n-C18:1) transporter via facilitated diffusion (periplasm) (2AGPG181tipp)
   2-Acyl-sn-glycero-3-phosphoglycerol (n-C18:1) [periplasm] => 2-Acyl-sn-glycero-3-phosphoglycerol (n-C18:1) [cytosol]
   Genes: ECBD_0889

33. 3-hydroxypropionate transport via proton symport (periplasm) (3HPPtpp)
   3-Hydroxypropanoate [cytosol] + H+ [cytosol] => H+ [periplasm] + 3-Hydroxypropanoate [periplasm]

34. 5-Dehydro-D-gluconate transport via proton symport, reversible (periplasm) (5DGLCNt2rpp)
   5-Dehydro-D-gluconate [periplasm] + H+ [periplasm] <=> 5-Dehydro-D-gluconate [cytosol] + H+ [cytosol]
   Genes: ECBD_3771

35. 5-Methylthio-D-ribose transport via proton symport (periplasm) (5MTRtpp)
   5-Methylthio-D-ribose [cytosol] + H+ [cytosol] => 5-Methylthio-D-ribose [periplasm] + H+ [periplasm]

36. Acetoacetate transport via proton symport  (periplasm) (ACACt2pp)
   Acetoacetate [periplasm] + H+ [periplasm] <=> H+ [cytosol] + Acetoacetate [cytosol]
   Genes: ECBD_1436

37. Acetaldehyde reversible transport (periplasm) (ACALDtpp)
   Acetaldehyde [periplasm] <=> Acetaldehyde [cytosol]
   Genes: none (spontaneous)

38. N-Acetyl-D-glucosamine transport via PEP:Pyr PTS  (periplasm) (ACGAptspp)
   N-Acetyl-D-glucosamine [periplasm] + Phosphoenolpyruvate [cytosol] => N-Acetyl-D-glucosamine 6-phosphate [cytosol] + Pyruvate [cytosol]
   Genes: (ECBD_1264 and ECBD_2500 and ECBD_1266 and ECBD_1265) or (ECBD_2983 and ECBD_1266 and ECBD_1265)

39. Pyruvate reversible transport via proton symport (periplasm) (PYRt2rpp)
   H+ [periplasm] + Pyruvate [periplasm] <=> Pyruvate [cytosol] + H+ [cytosol]

40. N-acetyl-D-mannosamine transport via PTS  (periplasm) (ACMANAptspp)
   Phosphoenolpyruvate [cytosol] + N-Acetyl-D-mannosamine [periplasm] => Pyruvate [cytosol] + N-Acetyl-D-mannosamine 6-phosphate [cytosol]
   Genes: ECBD_1824 and ECBD_1823 and ECBD_1822 and ECBD_1266 and ECBD_1265

41. N-acetylmuramate transport via PEP:Pyr PTS (periplasm) (ACMUMptspp)
   N-Acetylmuramate [periplasm] + Phosphoenolpyruvate [cytosol] => Pyruvate [cytosol] + N-acetylmuramate 6-phosphate [cytosol]
   Genes: ECBD_1264 and ECBD_1252 and ECBD_1266 and ECBD_1265

42. N-acetylneuraminate proton symport (periplasm) (ACNAMt2pp)
   H+ [periplasm] + N-Acetylneuraminate [periplasm] => N-Acetylneuraminate [cytosol] + H+ [cytosol]
   Genes: ECBD_0523

43. O-Acetyl-L-serine export via facilitated transport (ACSERtpp)
   O-Acetyl-L-serine [cytosol] => O-Acetyl-L-serine [periplasm]
   Genes: ECBD_1102 or ECBD_2107

44. Acetate reversible transport via proton symport (periplasm) (ACt2rpp)
   Acetate [periplasm] + H+ [periplasm] <=> Acetate [cytosol] + H+ [cytosol]

45. Na+/Acetate symport (periplasm) (ACt4pp)
   Sodium [periplasm] + Acetate [periplasm] => Acetate [cytosol] + Sodium [cytosol]
   Genes: ECBD_3965

46. Adenine transport via proton symport (reversible) (periplasm) (ADEt2rpp)
   H+ [periplasm] + Adenine [periplasm] <=> H+ [cytosol] + Adenine [cytosol]
   Genes: ECBD_0070 or ECBD_0039

47. Adenosine transport in via proton symport (periplasm) (ADNt2pp)
   Adenosine [periplasm] + H+ [periplasm] => Adenosine [cytosol] + H+ [cytosol]
   Genes: nupG or ECBD_1280

48. Adenosylcobalamin transport via ABC system (periplasm) (ADOCBLabcpp)
   ATP [cytosol] + H2O [cytosol] + Adenosylcobalamin [periplasm] => ADP [cytosol] + Adenosylcobalamin [cytosol] + Phosphate [cytosol] + H+ [cytosol]
   Genes: ECBD_1934 and ECBD_1936 and ECBD_3460

49. 2-oxoglutarate reversible transport via symport (periplasm) (AKGt2rpp)
   H+ [periplasm] + 2-Oxoglutarate [periplasm] <=> 2-Oxoglutarate [cytosol] + H+ [cytosol]
   Genes: ECBD_1093

50. D-alanyl-D-alanine (DalaDala) transport via ABC system (periplasm) (ALAALAabcpp)
   ATP [cytosol] + H2O [cytosol] + D-Alanyl-D-alanine [periplasm] => H+ [cytosol] + ADP [cytosol] + Phosphate [cytosol] + D-Alanyl-D-alanine [cytosol]
   Genes: (ECBD_2152 and ECBD_2153 and ECBD_2154 and ECBD_2155 and ECBD_2156) or (ECBD_0192 and ECBD_0193 and ECBD_0194 and ECBD_0195 and ECBD_0196)

51. L-alanine transport via ABC system (periplasm) (ALAabcpp)
   ATP [cytosol] + L-Alanine [periplasm] + H2O [cytosol] => ADP [cytosol] + L-Alanine [cytosol] + Phosphate [cytosol] + H+ [cytosol]
   Genes: ECBD_0287 and ECBD_0286 and ECBD_0284 and ECBD_0281 and ECBD_0285

52. ALAt2rpp
   H+ [periplasm] + L-Alanine [periplasm] <=> L-Alanine [cytosol] + H+ [cytosol]

53. L-alanine transport in via proton symport (periplasm) (ALAt2pp)
   H+ [periplasm] + L-Alanine [periplasm] => L-Alanine [cytosol] + H+ [cytosol]
   Genes: ECBD_3821

54. L-alanine transport in via sodium symport (periplasm) (ALAt4pp)
   L-Alanine [periplasm] + Sodium [periplasm] => L-Alanine [cytosol] + Sodium [cytosol]
   Genes: ECBD_3611

55. Allantoin transport in via proton symport (periplasm) (ALLTNt2rpp)
   H+ [periplasm] + Allantoin [periplasm] <=> Allantoin [cytosol] + H+ [cytosol]
   Genes: ECBD_3147

56. D-allose transport via ABC system (periplasm) (ALLabcpp)
   D-Allose [periplasm] + ATP [cytosol] + H2O [cytosol] => ADP [cytosol] + Phosphate [cytosol] + D-Allose [cytosol] + H+ [cytosol]
   Genes: ECBD_3943 and ECBD_3942 and ECBD_3944

57. Aerobactin transport via ABC system (periplasm) (ARBTNabcpp)
   ATP [cytosol] + Aerobactin [periplasm] + H2O [cytosol] => ADP [cytosol] + Phosphate [cytosol] + Aerobactin [cytosol] + H+ [cytosol]
   Genes: ECBD_3465 and ECBD_3467 and ECBD_3466

58. Arbutin transport via PEP:Pyr PTS (periplasm) (ARBTptspp)
   Phosphoenolpyruvate [cytosol] + Arbutin [periplasm] => Pyruvate [cytosol] + Arbutin 6-phosphate [cytosol]
   Genes: (ECBD_4310 and ECBD_1266 and ECBD_1265) or (ECBD_1010 and ECBD_1266 and ECBD_1265)

59. L-ascorbate transport via PEP:Pyr PTS (periplasm) (ASCBptspp)
   Phosphoenolpyruvate [cytosol] + L-Ascorbate [periplasm] => L-ascorbate-6-phosphate [cytosol] + Pyruvate [cytosol]
   Genes: ECBD_1266 and ECBD_1265 and ECBD_3839 and ECBD_3840 and ECBD_3841

60. L-asparagine transport via ABC system (periplasm) (ASNabcpp)
   ATP [cytosol] + H2O [cytosol] + L-Asparagine [periplasm] => ADP [cytosol] + L-Asparagine [cytosol] + Phosphate [cytosol] + H+ [cytosol]

61. L-asparagine reversible transport via proton symport (periplasm) (ASNt2rpp)
   L-Asparagine [periplasm] + H+ [periplasm] <=> L-Asparagine [cytosol] + H+ [cytosol]
   Genes: ECBD_2186

62. Arsenite efflux via ATP hydrolysis (periplasm) (ASO3t8pp), EC 3.6.3.16
   ATP [cytosol] + arsenite [cytosol] + H2O [cytosol] => ADP [cytosol] + arsenite [periplasm] + Phosphate [cytosol] + H+ [cytosol]
   Genes: ECBD_0238

63. L-aspartate transport via ABC system (periplasm) (ASPabcpp), EC 3.6.3.21
   ATP [cytosol] + L-Aspartate [periplasm] + H2O [cytosol] => ADP [cytosol] + L-Aspartate [cytosol] + Phosphate [cytosol] + H+ [cytosol]
   Genes: ECBD_2996 and ECBD_2997 and ECBD_2998 and gltL

64. ASPt2rpp
   H+ [periplasm] + L-Aspartate [periplasm] <=> H+ [cytosol] + L-Aspartate [cytosol]

65. Aspartate transport via proton symport (2 H) (periplasm) (ASPt2_2pp)
   2 H+ [periplasm] + L-Aspartate [periplasm] => L-Aspartate [cytosol] + 2 H+ [cytosol]
   Genes: ECBD_0211

66. L-asparate transport via proton symport (3 H) (periplasm) (ASPt2_3pp)
   3 H+ [periplasm] + L-Aspartate [periplasm] => 3 H+ [cytosol] + L-Aspartate [cytosol]
   Genes: ECBD_3893 or ECBD_3908

67. L-aspartate transport in via proton symport (periplasm) (ASPt2pp)
   H+ [periplasm] + L-Aspartate [periplasm] => L-Aspartate [cytosol] + H+ [cytosol]
   Genes: ECBD_3955

68. Beta-alanine transport in via proton symport (periplasm) (BALAt2pp)
   H+ [periplasm] + beta-Alanine [periplasm] => H+ [cytosol] + beta-Alanine [cytosol]
   Genes: ECBD_3821

69. Biotin transport via proton symport (periplasm) (BTNt2ipp)
   H+ [periplasm] + Biotin [periplasm] => H+ [cytosol] + Biotin [cytosol]

70. Butanesulfonate transport via ABC system (periplasm) (BUTSO3abcpp)
   ATP [cytosol] + butanesulfonate [periplasm] + H2O [cytosol] => ADP [cytosol] + Phosphate [cytosol] + butanesulfonate [cytosol] + H+ [cytosol]
   Genes: (ECBD_2659 and ECBD_2662 and ECBD_2661) or (ECBD_3296 and ECBD_3295 and ECBD_3294)

71. Butyrate transport via proton symport, reversible (periplasm) (BUTt2rpp)
   Butyrate (n-C4:0) [periplasm] + H+ [periplasm] <=> Butyrate (n-C4:0) [cytosol] + H+ [cytosol]
   Genes: ECBD_1436

72. Cobinamide transport via ABC system (uptake, periplasm) (CBIuabcpp), EC 3.6.3.33
   ATP [cytosol] + Cobinamide [periplasm] + H2O [cytosol] => ADP [cytosol] + Cobinamide [cytosol] + Phosphate [cytosol] + H+ [cytosol]
   Genes: ECBD_1934 and ECBD_1936 and ECBD_3460

73. Cob(1)alamin transport via ABC system (periplasm) (CBL1abcpp), EC 3.6.3.33
   Cob(I)alamin [periplasm] + ATP [cytosol] + H2O [cytosol] => Cob(I)alamin [cytosol] + ADP [cytosol] + Phosphate [cytosol] + H+ [cytosol]
   Genes: ECBD_1934 and ECBD_1936 and ECBD_3460

74. L-Cysteinylglycine (Cys-Gly) transport via ABC system (periplasm) (CGLYabcpp)
   ATP [cytosol] + Cys-Gly [periplasm] + H2O [cytosol] => ADP [cytosol] + Phosphate [cytosol] + Cys-Gly [cytosol] + H+ [cytosol]
   Genes: ECBD_0192 and ECBD_0193 and ECBD_0194 and ECBD_0195 and ECBD_0196

75. Choline transport via ABC system (periplasm) (CHLabcpp)
   ATP [cytosol] + Choline [periplasm] + H2O [cytosol] => ADP [cytosol] + Choline [cytosol] + Phosphate [cytosol] + H+ [cytosol]
   Genes: ECBD_1530 and ECBD_1529 and ECBD_1528 and ECBD_1527

76. Choline transport via proton symport (periplasm) (CHLt2pp)
   H+ [periplasm] + Choline [periplasm] => Choline [cytosol] + H+ [cytosol]
   Genes: ECBD_3344 or yeaV

77. Chitobiose transport via PEP:Pyr PTS (periplasm) (CHTBSptspp)
   Phosphoenolpyruvate [cytosol] + N,N'-diacetylchitobiose [periplasm] => diacetylchitobiose-6-phosphate [cytosol] + Pyruvate [cytosol]
   Genes: ECBD_1265

78. CO2 transporter via diffusion (periplasm) (CO2tpp)
   CO2 [periplasm] <=> CO2 [cytosol]
   Genes: none (spontaneous)

79. Coprogen transport via ABC system (periplasm) (CPGNabcpp)
   ATP [cytosol] + H2O [cytosol] + coprogen [periplasm] => coprogen [cytosol] + ADP [cytosol] + Phosphate [cytosol] + H+ [cytosol]
   Genes: ECBD_3465 and ECBD_3467 and ECBD_3466

80. L-carnitine transport via ABC system (periplasm) (CRNabcpp)
   ATP [cytosol] + L-Carnitine [periplasm] + H2O [cytosol] => ADP [cytosol] + Phosphate [cytosol] + L-Carnitine [cytosol] + H+ [cytosol]
   Genes: ECBD_1042 and ECBD_1041 and ECBD_1040

81. L-carnitine outward transport (H+ antiport) (CRNt2rpp)
   L-Carnitine [periplasm] + H+ [periplasm] <=> L-Carnitine [cytosol] + H+ [cytosol]
   Genes: ECBD_3920

82. Carnitine/butyrobetaine antiporter (periplasm) (CRNt7pp)
   L-Carnitine [periplasm] + gamma-butyrobetaine [cytosol] => L-Carnitine [cytosol] + gamma-butyrobetaine [periplasm]
   Genes: ECBD_3575

83. Cytosine transport in via proton symport (periplasm) (CSNt2pp)
   H+ [periplasm] + Cytosine [periplasm] => Cytosine [cytosol] + H+ [cytosol]
   Genes: ECBD_3321

84. Crotonobetaine transport via ABC system (periplasm) (CTBTabcpp)
   ATP [cytosol] + crotonobetaine [periplasm] + H2O [cytosol] => H+ [cytosol] + ADP [cytosol] + crotonobetaine [cytosol] + Phosphate [cytosol]
   Genes: ECBD_1042 and ECBD_1041 and ECBD_1040

85. Cronobetaine outward transport (H+ antiport) (CTBTt2rpp)
   H+ [periplasm] + crotonobetaine [periplasm] <=> crotonobetaine [cytosol] + H+ [cytosol]
   Genes: ECBD_3920

86. Cyanate transport via proton symport (periplasm) (CYNTt2pp)
   H+ [periplasm] + Cyanate [periplasm] => Cyanate [cytosol] + H+ [cytosol]
   Genes: ECBD_3316

87. D-cysteine uptake via ABC system (periplasm) (CYSDabcpp)
   ATP [cytosol] + H2O [cytosol] + D-Cysteine [periplasm] => ADP [cytosol] + Phosphate [cytosol] + D-Cysteine [cytosol] + H+ [cytosol]

88. Cytidine transport in via proton symport (periplasm) (CYTDt2pp)
   H+ [periplasm] + Cytidine [periplasm] => H+ [cytosol] + Cytidine [cytosol]
   Genes: ECBD_1280 or nupG

89. D-LACt2pp
   H+ [periplasm] + D-Lactate [periplasm] <=> D-Lactate [cytosol] + H+ [cytosol]
   Genes: ECBD_0122 or ECBD_0764

90. Deoxyadenosine transport in via proton symport (periplasm) (DADNt2pp)
   Deoxyadenosine [periplasm] + H+ [periplasm] => Deoxyadenosine [cytosol] + H+ [cytosol]
   Genes: nupG or ECBD_1280

91. D-alanine transport in via proton symport (periplasm) (DALAt2pp)
   H+ [periplasm] + D-Alanine [periplasm] => H+ [cytosol] + D-Alanine [cytosol]
   Genes: ECBD_3821

92. M-diaminopimelic acid ABC transport (periplasm) (DAPabcpp)
   ATP [cytosol] + H2O [cytosol] + meso-2,6-Diaminoheptanedioate [periplasm] => ADP [cytosol] + Phosphate [cytosol] + meso-2,6-Diaminoheptanedioate [cytosol] + H+ [cytosol]

93. Deoxycytidine transport in via proton symport (periplasm) (DCYTt2pp)
   H+ [periplasm] + Deoxycytidine [periplasm] => H+ [cytosol] + Deoxycytidine [cytosol]
   Genes: ECBD_1280 or nupG

94. 2-dehydro-3-deoxy-D-gluconate transport via proton symport, reversible (periplasm) (DDGLCNt2rpp)
   H+ [periplasm] + 2-Dehydro-3-deoxy-D-gluconate [periplasm] <=> 2-Dehydro-3-deoxy-D-gluconate [cytosol] + H+ [cytosol]
   Genes: ECBD_4114

95. Deoxyguanosine transport in via proton symport (periplasm) (DGSNt2pp)
   H+ [periplasm] + Deoxyguanosine [periplasm] => Deoxyguanosine [cytosol] + H+ [cytosol]
   Genes: nupG

96. Dihydroxyacetone transport via facilitated diffusion (periplasm) (DHAtpp)
   Dihydroxyacetone [periplasm] <=> Dihydroxyacetone [cytosol]

97. Deoxyinosine transport in via proton symport (periplasm) (DINSt2pp)
   H+ [periplasm] + Deoxyinosine [periplasm] => Deoxyinosine [cytosol] + H+ [cytosol]
   Genes: nupG

98. Dimethyl sulfoxide transport via diffusion (periplasm) (DMSOtpp)
   Dimethyl sulfoxide [periplasm] <=> Dimethyl sulfoxide [cytosol]
   Genes: none (spontaneous)

99. D-serine transport in via proton symport (periplasm) (DSERt2pp)
   H+ [periplasm] + D-Serine [periplasm] => D-Serine [cytosol] + H+ [cytosol]
   Genes: ECBD_3821

100. Deoxyuridine transport in via proton symport (periplasm) (DURIt2pp)
   H+ [periplasm] + Deoxyuridine [periplasm] => Deoxyuridine [cytosol] + H+ [cytosol]
   Genes: nupG or ECBD_1280

101. Ethanolamine transport in via proton symport (ETHAt2pp)
   H+ [periplasm] + Ethanolamine [periplasm] => H+ [cytosol] + Ethanolamine [cytosol]

102. Ethanesulfonate transport via ABC system (periplasm) (ETHSO3abcpp)
   ethanesulfonate [periplasm] + ATP [cytosol] + H2O [cytosol] => ADP [cytosol] + ethanesulfonate [cytosol] + H+ [cytosol] + Phosphate [cytosol]
   Genes: ECBD_2659 and ECBD_2662 and ECBD_2661

103. Ethanol reversible transport via diffusion (periplasm) (ETOHtrpp)
   Ethanol [periplasm] <=> Ethanol [cytosol]
   Genes: none (spontaneous)

104. Fructose-6-phosphate transport via phosphate antiport (periplasm) (F6Pt6_2pp)
   D-Fructose 6-phosphate [periplasm] + 2 Phosphate [cytosol] => D-Fructose 6-phosphate [cytosol] + 2 Phosphate [periplasm]
   Genes: ECBD_0037

105. Formaldehyde transport via diffusion (periplasm) (FALDtpp)
   Formaldehyde [periplasm] <=> Formaldehyde [cytosol]
   Genes: none (spontaneous)

106. Enterochelin transport (secretion) (FEENTERtpp)
   Enterochelin [cytosol] + H+ [periplasm] => H+ [cytosol] + Enterochelin [periplasm]
   Genes: ECBD_3064

107. Fructoselysine transport via proton symport (periplasm) (FRULYSt2pp)
   fructoselysine [periplasm] + H+ [periplasm] => fructoselysine [cytosol] + H+ [cytosol]
   Genes: ECBD_0378

108. D-fructuronate transport via proton symport, reversible (periplasm) (FRUURt2rpp)
   H+ [periplasm] + D-Fructuronate [periplasm] <=> H+ [cytosol] + D-Fructuronate [cytosol]
   Genes: ECBD_3714

109. Fructose transport via PEP:Pyr PTS (f6p generating) (periplasm) (FRUpts2pp)
   D-Fructose [periplasm] + Phosphoenolpyruvate [cytosol] => D-Fructose 6-phosphate [cytosol] + Pyruvate [cytosol]
   Genes: ECBD_1824 and ECBD_1823 and ECBD_1822 and ECBD_1266 and ECBD_1265

110. D-fructose transport via PEP:Pyr PTS (periplasm) (FRUptspp)
   D-Fructose [periplasm] + Phosphoenolpyruvate [cytosol] => Pyruvate [cytosol] + D-Fructose 1-phosphate [cytosol]
   Genes: ECBD_1491 and ECBD_1489 and ECBD_1266 and ECBD_1265

111. Fumarate transport via proton symport (2 H) (periplasm) (FUMt2_2pp)
   2 H+ [periplasm] + Fumarate [periplasm] => Fumarate [cytosol] + 2 H+ [cytosol]
   Genes: ECBD_0211

112. Fumarate transport via proton symport (3 H) (periplasm) (FUMt2_3pp)
   Fumarate [periplasm] + 3 H+ [periplasm] => Fumarate [cytosol] + 3 H+ [cytosol]
   Genes: ECBD_3893 or ECBD_3908 or ECBD_3029

113. Sn-glycerol-3-phosphocholine transport via ABC system (periplasm) (G3PCabcpp)
   ATP [cytosol] + sn-Glycero-3-phosphocholine [periplasm] + H2O [cytosol] => ADP [cytosol] + sn-Glycero-3-phosphocholine [cytosol] + Phosphate [cytosol] + H+ [cytosol]
   Genes: ECBD_0289 and ECBD_0288 and ECBD_0291 and ECBD_0290

114. Sn-glycerol-3-phosphoethanolamine transport via ABC system (periplasm) (G3PEabcpp)
   ATP [cytosol] + sn-Glycero-3-phosphoethanolamine [periplasm] + H2O [cytosol] => ADP [cytosol] + sn-Glycero-3-phosphoethanolamine [cytosol] + Phosphate [cytosol] + H+ [cytosol]
   Genes: ECBD_0289 and ECBD_0288 and ECBD_0291 and ECBD_0290

115. Sn-glycerol-3-phosphoglycerol transport via ABC system (periplasm) (G3PGabcpp)
   ATP [cytosol] + Glycerophosphoglycerol [periplasm] + H2O [cytosol] => Glycerophosphoglycerol [cytosol] + ADP [cytosol] + Phosphate [cytosol] + H+ [cytosol]
   Genes: ECBD_0289 and ECBD_0288 and ECBD_0291 and ECBD_0290

116. Sn-glycerol-3-phosphoethanolamine transport via ABC system (periplasm) (G3PIabcpp)
   ATP [cytosol] + sn-Glycero-3-phospho-1-inositol [periplasm] + H2O [cytosol] => sn-Glycero-3-phospho-1-inositol [cytosol] + ADP [cytosol] + Phosphate [cytosol] + H+ [cytosol]
   Genes: ECBD_0289 and ECBD_0288 and ECBD_0291 and ECBD_0290

117. Sn-glycerol-3-phosphoserine transport via ABC system (periplasm) (G3PSabcpp)
   ATP [cytosol] + Glycerophosphoserine [periplasm] + H2O [cytosol] => ADP [cytosol] + Phosphate [cytosol] + H+ [cytosol] + Glycerophosphoserine [cytosol]
   Genes: ECBD_0289 and ECBD_0288 and ECBD_0291 and ECBD_0290

118. Glucose-6-phosphate transport via phosphate antiport (periplasm) (G6Pt6_2pp)
   2 Phosphate [cytosol] + D-Glucose 6-phosphate [periplasm] => 2 Phosphate [periplasm] + D-Glucose 6-phosphate [cytosol]
   Genes: ECBD_0037

119. L-galactonate transport via proton symport (periplasm) (GALCTNLt2pp)
   L-Galactonate [periplasm] + H+ [periplasm] => L-Galactonate [cytosol] + H+ [cytosol]
   Genes: ECBD_3663

120. D-galactonate transport via proton symport (periplasm) (GALCTNt2pp)
   D-Galactonate [periplasm] + H+ [periplasm] => H+ [cytosol] + D-Galactonate [cytosol]
   Genes: ECBD_0012

121. D-galactarte transport via proton symport, reversible (periplasm) (GALCTt2rpp)
   H+ [periplasm] + D-Galactarate [periplasm] <=> H+ [cytosol] + D-Galactarate [cytosol]
   Genes: ECBD_0940 or ECBD_0615

122. Galactitol transport via PEP:Pyr PTS (periplasm) (GALTptspp)
   Galactitol [periplasm] + Phosphoenolpyruvate [cytosol] => Pyruvate [cytosol] + Galactitol 1-phosphate [cytosol]
   Genes: ECBD_1563 and ECBD_1564 and ECBD_1565 and ECBD_1266 and ECBD_1265

123. D-galacturonate transport via proton symport, reversible (periplasm) (GALURt2rpp)
   H+ [periplasm] + D-Galacturonate [periplasm] <=> D-Galacturonate [cytosol] + H+ [cytosol]
   Genes: ECBD_0647

124. D-galactose transport via ABC system (periplasm) (GALabcpp), EC 3.6.3.17
   D-Galactose [periplasm] + ATP [cytosol] + H2O [cytosol] => ADP [cytosol] + Phosphate [cytosol] + H+ [cytosol] + D-Galactose [cytosol]
   Genes: (ECBD_1509 and mglB and ECBD_1510) or (ECBD_3803 and ECBD_3806 and ECBD_3805 and ECBD_3804)

125. D-galactose transport in via proton symport (periplasm) (GALt2pp)
   H+ [periplasm] + D-Galactose [periplasm] => D-Galactose [cytosol] + H+ [cytosol]
   Genes: ECBD_0797

126. D-Glucosamine 6-phosphate transport via phosphate antiport (periplasm) (GAM6Pt6_2pp)
   2 Phosphate [cytosol] + D-Glucosamine 6-phosphate [periplasm] => 2 Phosphate [periplasm] + D-Glucosamine 6-phosphate [cytosol]
   Genes: ECBD_0037

127. D-glucosamine transport via PEP:Pyr PTS (periplasm) (GAMptspp)
   D-Glucosamine [periplasm] + Phosphoenolpyruvate [cytosol] => Pyruvate [cytosol] + D-Glucosamine 6-phosphate [cytosol]
   Genes: ECBD_1824 and ECBD_1823 and ECBD_1822 and ECBD_1266 and ECBD_1265

128. D-gluconate transport via proton symport, reversible (periplasm) (GLCNt2rpp)
   H+ [periplasm] + D-Gluconate [periplasm] <=> D-Gluconate [cytosol] + H+ [cytosol]
   Genes: ECBD_3714 or ECBD_0307 or ECBD_0330 or ECBD_3771

129. D-glucarate transport via proton symport, reversible (periplasm) (GLCRt2rpp)
   H+ [periplasm] + D-Glucarate [periplasm] <=> H+ [cytosol] + D-Glucarate [cytosol]
   Genes: ECBD_0615 or ECBD_0940

130. D-glucuronate transport via proton symport, reversible (periplasm) (GLCURt2rpp)
   D-Glucuronate [periplasm] + H+ [periplasm] <=> H+ [cytosol] + D-Glucuronate [cytosol]
   Genes: ECBD_4114 or ECBD_0647

131. D-glucose transport via ABC system (periplasm) (GLCabcpp), EC 3.6.3.17
   ATP [cytosol] + H2O [cytosol] + D-Glucose [periplasm] => D-Glucose [cytosol] + ADP [cytosol] + H+ [cytosol] + Phosphate [cytosol]
   Genes: ECBD_1509 and mglB and ECBD_1510

132. D-glucose transport via PEP:Pyr PTS (periplasm) (GLCptspp)
   Phosphoenolpyruvate [cytosol] + D-Glucose [periplasm] => Pyruvate [cytosol] + D-Glucose 6-phosphate [cytosol]
   Genes: (ECBD_1264 and ECBD_2024 and ECBD_1266 and ECBD_1265) or (ECBD_1264 and ECBD_2500 and ECBD_1266 and ECBD_1265) or (ECBD_1824 and ECBD_1823 and ECBD_1822 and ECBD_1266 and ECBD_1265)

133. D-glucose transport in via proton symport (periplasm) (GLCt2pp)
   H+ [periplasm] + D-Glucose [periplasm] => D-Glucose [cytosol] + H+ [cytosol]
   Genes: ECBD_0797

134. L-glutamine transport via ABC system (periplasm) (GLNabcpp), EC 3.6.3.21
   ATP [cytosol] + H2O [cytosol] + L-Glutamine [periplasm] => L-Glutamine [cytosol] + ADP [cytosol] + Phosphate [cytosol] + H+ [cytosol]
   Genes: ECBD_2812 and ECBD_2813 and ECBD_2814

135. L-glutamate transport via ABC system (periplasm) (GLUabcpp), EC 3.6.3.21
   ATP [cytosol] + L-Glutamate [periplasm] + H2O [cytosol] => ADP [cytosol] + Phosphate [cytosol] + L-Glutamate [cytosol] + H+ [cytosol]
   Genes: ECBD_2996 and ECBD_2997 and ECBD_2998 and gltL

136. 4-aminobutyrate/glutamate antiport (periplasm) (GLUABUTt7pp)
   4-Aminobutanoate [cytosol] + L-Glutamate [periplasm] <=> 4-Aminobutanoate [periplasm] + L-Glutamate [cytosol]
   Genes: ECBD_2147

137. 4-aminobutyrate transport in via proton symport (periplasm) (ABUTt2pp)
   H+ [periplasm] + 4-Aminobutanoate [periplasm] => H+ [cytosol] + 4-Aminobutanoate [cytosol]
   Genes: ECBD_1056

138. L-glutamate transport via proton symport, reversible (periplasm) (GLUt2rpp)
   H+ [periplasm] + L-Glutamate [periplasm] <=> H+ [cytosol] + L-Glutamate [cytosol]
   Genes: ECBD_3955

139. Na+/glutamate symport (periplasm) (GLUt4pp)
   Sodium [periplasm] + L-Glutamate [periplasm] => Sodium [cytosol] + L-Glutamate [cytosol]
   Genes: ECBD_0071

140. Glyceraldehyde facilitated diffusion (periplasm) (GLYALDtpp)
   D-Glyceraldehyde [periplasm] <=> D-Glyceraldehyde [cytosol]
   Genes: ECBD_4097

141. Glycine betaine transport via ABC system (periplasm) (GLYBabcpp)
   ATP [cytosol] + Glycine betaine [periplasm] + H2O [cytosol] => H+ [cytosol] + ADP [cytosol] + Phosphate [cytosol] + Glycine betaine [cytosol]
   Genes: ECBD_1530 and ECBD_1529 and ECBD_1528 and ECBD_1527

142. Glycine betaine transport via proton symport (periplasm) (GLYBt2pp)
   H+ [periplasm] + Glycine betaine [periplasm] => Glycine betaine [cytosol] + H+ [cytosol]
   Genes: yeaV or ECBD_3920

143. Sn-Glycerol 2-phosphate transport via ABC system (periplasm) (GLYC2Pabcpp)
   ATP [cytosol] + Glycerol 2-phosphate [periplasm] + H2O [cytosol] => ADP [cytosol] + Phosphate [cytosol] + Glycerol 2-phosphate [cytosol] + H+ [cytosol]
   Genes: ECBD_0289 and ECBD_0288 and ECBD_0291 and ECBD_0290

144. Sn-Glycerol 3-phosphate transport via ABC system (periplasm) (GLYC3Pabcpp), EC 3.6.3.20
   ATP [cytosol] + Glycerol 3-phosphate [periplasm] + H2O [cytosol] => ADP [cytosol] + Phosphate [cytosol] + Glycerol 3-phosphate [cytosol] + H+ [cytosol]
   Genes: ECBD_0289 and ECBD_0288 and ECBD_0291 and ECBD_0290

145. Glycerol-3-phosphate : phosphate antiporter (periplasm) (GLYC3Pt6pp)
   Glycerol 3-phosphate [periplasm] + Phosphate [cytosol] => Glycerol 3-phosphate [cytosol] + Phosphate [periplasm]
   Genes: ECBD_1420

146. D-glycerate transport via proton symport, reversible (periplasm) (GLYCAt2rpp)
   H+ [periplasm] + (R)-Glycerate [periplasm] <=> H+ [cytosol] + (R)-Glycerate [cytosol]
   Genes: ECBD_0940 or ECBD_0615

147. Glycolate transport via proton symport, reversible (periplasm) (GLYCLTt2rpp)
   H+ [periplasm] + Glycolate [periplasm] <=> Glycolate [cytosol] + H+ [cytosol]
   Genes: ECBD_0122 or ECBD_0764

148. Glycolate transport via sodium symport (periplasm) (GLYCLTt4pp)
   Glycolate [periplasm] + Sodium [periplasm] => Sodium [cytosol] + Glycolate [cytosol]
   Genes: ECBD_3965

149. Glycerol transport via channel (periplasm) (GLYCtpp)
   Glycerol [cytosol] <=> Glycerol [periplasm]
   Genes: ECBD_4097 (can also be spontaneous)

150. Glycine transport in via proton symport (periplasm) (GLYt2pp)
   H+ [periplasm] + Glycine [periplasm] => H+ [cytosol] + Glycine [cytosol]
   Genes: ECBD_3821 or yeaV

151. GLYt2rpp
   H+ [periplasm] + Glycine [periplasm] <=> H+ [cytosol] + Glycine [cytosol]

152. Glycine transport in via sodium symport (periplasm) (GLYt4pp)
   Glycine [periplasm] + Sodium [periplasm] => Sodium [cytosol] + Glycine [cytosol]
   Genes: ECBD_3611

153. Guanosine transport in via proton symport (periplasm) (GSNt2pp)
   H+ [periplasm] + Guanosine [periplasm] => H+ [cytosol] + Guanosine [cytosol]
   Genes: nupG

154. Guanine transport in via proton symport (periplasm) (GUAt2pp)
   H+ [periplasm] + Guanine [periplasm] => Guanine [cytosol] + H+ [cytosol]
   Genes: ECBD_0070

155. Guanine transport via diffusion (periplasm) (GUAtpp)
   Guanine [periplasm] <=> Guanine [cytosol]

156. H2O transport via diffusion (periplasm) (H2Otpp)
   H2O [periplasm] <=> H2O [cytosol]
   Genes: ECBD_2719 (can also be spontaneous)

157. H2s transport (periplasm) (H2St1pp)
   Hydrogen sulfide [cytosol] => Hydrogen sulfide [periplasm]
   Genes: none (spontaneous)

158. Hydrogen transport diffusion (periplasm) (H2tpp)
   H2 [periplasm] <=> H2 [cytosol]
   Genes: none (spontaneous)

159. 3-hydroxycinnamic acid transport via proton symport, reversible (periplasm) (HCINNMt2rpp)
   3-hydroxycinnamic acid [periplasm] + H+ [periplasm] <=> 3-hydroxycinnamic acid [cytosol] + H+ [cytosol]
   Genes: ECBD_3304

160. Hexanoate transport via proton symport, reversible (periplasm) (HEXt2rpp)
   H+ [periplasm] + Hexanoate (n-C6:0) [periplasm] <=> Hexanoate (n-C6:0) [cytosol] + H+ [cytosol]
   Genes: ECBD_1436

161. L-histidine transport via ABC system (periplasm) (HISabcpp), EC 3.6.3.21
   ATP [cytosol] + H2O [cytosol] + L-Histidine [periplasm] => ADP [cytosol] + Phosphate [cytosol] + H+ [cytosol] + L-Histidine [cytosol]
   Genes: ECBD_1350 and ECBD_1352 and ECBD_1353 and ECBD_1351

162. L-histidine reversible transport via proton symport (periplasm) (HISt2rpp)
   H+ [periplasm] + L-Histidine [periplasm] <=> L-Histidine [cytosol] + H+ [cytosol]
   Genes: ECBD_3507

163. L-homoserineserine efflux via proton symport (HOMt2pp)
   H+ [periplasm] + L-Homoserine [cytosol] => H+ [cytosol] + L-Homoserine [periplasm]
   Genes: ECBD_2810 or ECBD_4214

164. 3-(3-hydroxyphenyl)propionate transport via proton symport, reversible (periplasm) (HPPPNt2rpp)
   3-(3-hydroxy-phenyl)propionate [periplasm] + H+ [periplasm] <=> 3-(3-hydroxy-phenyl)propionate [cytosol] + H+ [cytosol]
   Genes: ECBD_3304

165. Hypoxanthine transport (periplasm) (HYXNtpp)
   Hypoxanthine [periplasm] <=> Hypoxanthine [cytosol]

166. L-idonate transport via proton symport, reversible (periplasm) (IDONt2rpp), EC 3.6.3
   L-Idonate [periplasm] + H+ [periplasm] <=> L-Idonate [cytosol] + H+ [cytosol]
   Genes: ECBD_3771

167. L-isoleucine transport via ABC system (periplasm) (ILEabcpp)
   ATP [cytosol] + L-Isoleucine [periplasm] + H2O [cytosol] => ADP [cytosol] + L-Isoleucine [cytosol] + Phosphate [cytosol] + H+ [cytosol]
   Genes: ECBD_0287 and ECBD_0286 and ECBD_0284 and ECBD_0281 and ECBD_0285

168. L-isoleucine reversible transport via proton symport (periplasm) (ILEt2rpp)
   H+ [periplasm] + L-Isoleucine [periplasm] <=> H+ [cytosol] + L-Isoleucine [cytosol]
   Genes: ECBD_3260

169. Indole transport via proton symport, reversible (periplasm) (INDOLEt2rpp)
   H+ [periplasm] + Indole [periplasm] <=> H+ [cytosol] + Indole [cytosol]
   Genes: ECBD_0579

170. Na+/myo-inositol symporter (periplasm) (INOSTt4pp)
   Sodium [periplasm] + myo-Inositol [periplasm] => Sodium [cytosol] + myo-Inositol [cytosol]
   Genes: ECBD_0023